Phosphate and sulfur in Kocuria palustris MU14 1
Subsystem of EMBL GEMs Kocuria palustris MU14 1, a genome-scale metabolic model of Kocuria palustris MU14 1. It holds 8 reactions and 2 genes.
The model file names no subsystems; reactions are grouped by the subsystem or pathway that their identifiers have in BiGG, VMH, KEGG or MetaCyc, so a group may be only a fragment of its pathway.

reaction | equation | compartment | EC | gene rule | PMID
FDMO1: FMN dependent monooxygenase  ethanesulfonate | O2 + Ethanesulfonate + Flavin mononucleotide reduced → Acetaldehyde + FMN + H+ + H2O + Sulfite | cytosol | - | WP_053446677.1 | -
SULR_1: Sulfite reductase  NADPH2 | 4 H+ + 3 NADPH + Sulfite → 3 H2O + Hydrogen sulfide + 3 NADP+ | cytosol | 1.8.1.2 | WP_082330951.1 | -
FDMO_1: FmnRD dependent monooxygenase  methanesulfonate | Methanesulfonate + O2 + Flavin mononucleotide reduced → Formaldehyde + FMN + H+ + H2O + Sulfite | cytosol | - | WP_053446677.1 | -
FDMO2_1: FMN dependent monooxygenase  butanesulfonate | O2 + Butanesulfonate + Flavin mononucleotide reduced → Butanal + FMN + H+ + H2O + Sulfite | cytosol | - | WP_053446677.1 | -
FDMO3_1: FMN dependent monooxygenase  hexanesulfonate | O2 + Flavin mononucleotide reduced + Hexanesulfonate → FMN + H+ + H2O + Sulfite + Hexanal | cytosol | - | WP_053446677.1 | -
FDMO4_1: FMN dependent monooxygenase  taurine | O2 + Taurine + Flavin mononucleotide reduced → FMN + H+ + H2O + Sulfite + Aminoacetaldehyde | cytosol | - | WP_053446677.1 | -
FDMO5_1: FMN dependent monooxygenase  sulfoacetate | O2 + Flavin mononucleotide reduced + Sulfoacetate → FMN + Glyoxylate + H+ + H2O + Sulfite | cytosol | - | WP_053446677.1 | -
FDMO6_1: FMN dependent monooxygenase  isethionate | O2 + Flavin mononucleotide reduced + Isethionate → FMN + Glycolaldehyde + H+ + H2O + Sulfite | cytosol | - | WP_053446677.1 | -